One subsystem of Path2Models BMID000000140584, a genome-scale metabolic model of Clostridium botulinum BKT015925: 16 reactions and 15 genes.
The model assigns no subsystems; reactions are grouped by the KEGG pathway of their KEGG reaction, so a group may be only a fragment of its pathway. Arrows are two-way because the pipeline did not curate directions.

1. Biotinyl-5'-AMP:apo-[carboxylase] ligase (AMP-forming), EC 6.3.4.10, 6.3.4.11, 6.3.4.15, 6.3.4.9
   H(+) + AMP + Holo-[carboxylase] <-> biotinyl-5'-AMP + Apo-[carboxylase]  (intracellular)
   Genes: CbC4_0030

2. biotin:CoA ligase (AMP-forming), EC 6.2.1.11, 6.3.4.10, 6.3.4.11, 6.3.4.15, 6.3.4.9
   H(+) + ATP + biotin <-> diphosphate(3-) + biotinyl-5'-AMP  (intracellular)
   Genes: CbC4_0030

3. 6-Carboxyhyxanoate:CoA ligase (AMP-forming), EC 6.2.1.14
   diphosphate(3-) + AMP + pimeloyl-CoA(5-) <-> CoA + pimelate(2-) + ATP  (intracellular)
   Genes: MetaCyc_GHKW_619_MONOMER

4. 7,8-Diaminononanoate:carbon-dioxide cyclo-ligase, EC 6.3.3.3
   3 H(+) + dethiobiotin(1-) + ADP + phosphate <-> 7,8-diaminononanoate cation + CO(2) + ATP  (intracellular)
   Genes: CbC4_0636 or MetaCyc_GHKW_660_MONOMER

5. 6-Carboxyhexanoyl-CoA:L-alanine C-carboxyhexanoyltransferase (decarboxylating), EC 2.3.1.47
   H(+) + L-alanine zwitterion + pimeloyl-CoA(5-) <-> 8-amino-7-oxononanoic acid zwitterion + CoA + CO(2)  (intracellular)
   Genes: CbC4_0595 or MetaCyc_GHKW_619_MONOMER

6. S-Adenosyl-L-methionine:8-amino-7-oxononanoate aminotransferase, EC 2.6.1.62
   8-amino-7-oxononanoic acid zwitterion + S-adenosyl-L-methionine <-> 7,8-diaminononanoate cation + S-adenosyl-4-methylthio-2-oxobutanoate  (intracellular)
   Genes: CbC4_0637 or MetaCyc_GHKW_661_MONOMER

7. RXN-11484.c, EC 2.3.1.47
   8-amino-7-oxononanoic acid zwitterion + CO(2) + holo-[acyl-carrier protein] <-> Pimelyl-[acyl-carrier protein] + L-alanine zwitterion  (intracellular)
   Genes: CbC4_0595

8. pimelyl-[acyl-carrier protein] methyl ester hydrolase, EC 3.1.1.85
   Pimelyl-[acyl-carrier protein] + methanol <-> Pimelyl-[acyl-carrier protein] methyl ester + H2O  (intracellular)
   Genes: CbC4_0594

9. glutaryl-[acp]-methyl-ester:malonyl-[acyl-carrier protein] C-acyltransferase (decarboxylating), EC 2.3.1.179, 2.3.1.41
   CO(2) + holo-[acyl-carrier protein] + 3-Ketopimeloyl-[acp] methyl ester <-> carboxyacetyl-[acyl-carrier protein] + Glutaryl-[acp] methyl ester  (intracellular)
   Genes: CbC4_0050

10. S-adenosyl-L-methionine:malonyl-CoA O-methyltransferase, EC 2.1.1.197
   H(+) + S-adenosyl-L-homocysteine + Malonyl-[acp] methyl ester <-> S-adenosyl-L-methionine + carboxyacetyl-[acyl-carrier protein]  (intracellular)
   Genes: CbC4_0593

11. dethiobiotin:sulfur sulfurtransferase, EC 2.8.1.6
   2 H(+) + dethiobiotin(1-) + 2 S-adenosyl-L-methionine + 2 e(-) + a sulfur acceptor <-> biotin + 2 5'-deoxyadenosine + 2 L-methionine zwitterion  (intracellular)
   Genes: CbC4_0638 or CbC4_0656

12. malonyl-[acyl-carrier protein]-methyl-ester:malonyl-[acyl-carrier protein] C-acyltransferase, EC 2.3.1.179, 2.3.1.41
   CO(2) + holo-[acyl-carrier protein] + 3-Ketoglutaryl-[acp] methyl ester <-> carboxyacetyl-[acyl-carrier protein] + Malonyl-[acp] methyl ester  (intracellular)
   Genes: CbC4_0050

13. 3-hydroxyglutaryl-[acp]-methyl-ester:NADP+ oxidoreductase, EC 1.1.1.100
   H(+) + NADPH + 3-Ketoglutaryl-[acp] methyl ester <-> NADP(+) + 3-Hydroxyglutaryl-[acp] methyl ester  (intracellular)
   Genes: CbC4_0049 or CbC4_2118

14. 3-hydroxyglutaryl-[acp]-methyl-ester hydro-lyase, EC 4.2.1.59
   H2O + Enoylglutaryl-[acp] methyl ester <-> 3-Hydroxyglutaryl-[acp] methyl ester  (intracellular)
   Genes: CbC4_0052

15. 3-hydroxypimeloyl-[acp]-methyl-ester:NADP+ oxidoreductase, EC 1.1.1.100
   H(+) + NADPH + 3-Ketopimeloyl-[acp] methyl ester <-> NADP(+) + 3-Hydroxypimeloyl-[acp] methyl ester  (intracellular)
   Genes: CbC4_0049 or CbC4_2118

16. 3-hydroxypimeloyl-[acp]-methyl-ester hydro-lyase, EC 4.2.1.59
   H2O + Enoylpimeloyl-[acp] methyl ester <-> 3-Hydroxypimeloyl-[acp] methyl ester  (intracellular)
   Genes: CbC4_0052

Subsystem: Biotin metabolism